beta-Alanine metabolism in Blastococcus saxobsidens DD2
Subsystem of KBase model GCF_000284015.1, a genome-scale metabolic model of Blastococcus saxobsidens DD2. It holds 4 reactions and 22 genes.
The model file names no subsystems; reactions are grouped by the subsystem or pathway that their identifiers have in BiGG, VMH, KEGG or MetaCyc, so a group may be only a fragment of its pathway.

1. 3-Hydroxypropionyl-CoA hydro-lyase (rxn02181_c0), EC 4.2.1.116, 4.2.1.17
   3-Hydroxypropanoyl-CoA <=> H2O + Acrylyl-CoA  (cytosol)
   Genes: BLASA_RS12540 and BLASA_RS16730 and BLASA_RS15565 and BLASA_RS11610 and BLASA_RS17850 and BLASA_RS17685 and BLASA_RS00345 and BLASA_RS13765 and BLASA_RS14615 and BLASA_RS05190 and BLASA_RS15690 and BLASA_RS16285 and BLASA_RS07270 and BLASA_RS15610

2. L-aspartate 1-carboxy-lyase (beta-alanine-forming) (rxn00346_c0), EC 4.1.1.11, 4.1.1.15
   L-Aspartate + H+ => CO2 + beta-Alanine  (cytosol)
   Genes: BLASA_RS02665

3. 3-aminopropanal:NAD+ oxidoreductase (rxn00653_c0), EC 1.2.1.-, 1.2.1.19, 1.2.1.3
   NADH + 2 H+ + beta-Alanine <=> H2O + NAD + 3-Aminopropanal  (cytosol)
   Genes: BLASA_RS19135 and BLASA_RS00895 and BLASA_RS06350 and BLASA_RS19140 and BLASA_RS16475 and BLASA_RS07680

4. (R)-Pantoate:beta-alanine ligase (AMP-forming) (rxn01791_c0), EC 6.3.2.1
   ATP + beta-Alanine + Pantoate => PPi + AMP + 2 H+ + PAN  (cytosol)
   Genes: BLASA_RS02660